L-serine degradation in an organism or community that the file does not name
Subsystem of MGYG000318321.gff (ParkinsonLab/ChickenGIT_modeling), a genome-scale metabolic model of an organism or community that the file does not name. It holds 3 reactions and 1 gene.

- L-Serine -> Pyruvate + NH3 in the cytosol. L-serine ammonia-lyase (EC 4.3.1.19, 4.2.1.16), encoded by MGYG000318321_32_3207_2194. KEGG R00220, R00223; MetaNetX MNXR104339.
- L-Serine <-> H2O + Dehydroalanine in the cytosol. L-Serine hydro-lyase (deaminating) (EC 4.3.1.17, 4.2.1.13), encoded by MGYG000318321_32_3207_2194. KEGG R00590; MetaNetX MNXR104344.
- H2O + Dehydroalanine -> Pyruvate + NH3 in the cytosol. 2-Aminoacrylate aminohydrolase (EC 4.3.1.17, 4.2.1.13), encoded by MGYG000318321_32_3207_2194. KEGG R08698; MetaNetX MNXR94778.